SRR9220406.asm1 (Gibbons-Lab/2021_microbiome_course_data): Transport, extracellular
Organism: an organism or community that the file does not name
63 reactions and 74 genes.
The model file names no subsystems; reactions are grouped by the subsystem or pathway that their identifiers have in BiGG, VMH, KEGG or MetaCyc, so a group may be only a fragment of its pathway.

1. 4 aminobutyrate reversible transport in via proton symport (ABUTt2r)
   4-Aminobutanoate [extracellular space] + H+ [extracellular space] => 4-Aminobutanoate [cytosol] + H+ [cytosol]
   Genes: k141_106_335

2. Acetaldehyde reversible transport (ACALDt)
   Acetaldehyde [extracellular space] <=> Acetaldehyde [cytosol]
   Genes: none (spontaneous)

3. N-acetyl-D-mannosamine transport via PTS (ACMANApts)
   N-Acetyl-D-mannosamine [extracellular space] + Phosphoenolpyruvate [cytosol] => N-Acetyl-D-mannosamine 6-phosphate [cytosol] + Pyruvate [cytosol]
   Genes: k141_134_83 or k141_156_49

4. Acetate transporter (ACtr)
   Acetate [extracellular space] => Acetate [cytosol]
   Genes: k141_194_38

5. 2 oxoglutarate reversible transport via symport (AKGt2r)
   2-Oxoglutarate [extracellular space] + H+ [extracellular space] => 2-Oxoglutarate [cytosol] + H+ [cytosol]
   Genes: k141_174_36 or k141_213_121 or k141_31_1

6. L alanine reversible transport via proton symport (ALAt2r)
   L-Alanine [extracellular space] + H+ [extracellular space] => L-Alanine [cytosol] + H+ [cytosol]
   Genes: k141_101_89 or k141_194_35 or k141_47_62

7. Alanine-Sodium symporter (ALAt4)
   L-Alanine [extracellular space] + Sodium [extracellular space] => L-Alanine [cytosol] + Sodium [cytosol]
   Genes: k141_187_9 or k141_194_35 or k141_47_62

8. L arganine reversible transport via proton symport (ARGt2r)
   L-Arginine [extracellular space] + H+ [extracellular space] => L-Arginine [cytosol] + H+ [cytosol]
   Genes: k141_101_89 or k141_17_7 or k141_187_9

9. ARGtiDF (ARGt5r)
   L-Arginine [extracellular space] <=> L-Arginine [cytosol]
   Genes: k141_187_9

10. Benzoate transport (diffusion) (BZt)
   Benzoate [extracellular space] <=> Benzoate [cytosol]
   Genes: none (spontaneous)

11. Choline transport via proton symport (CHLt2)
   Choline [extracellular space] + H+ [extracellular space] => Choline [cytosol] + H+ [cytosol]
   Genes: k141_139_189 or k141_187_175 or k141_191_4

12. CO2 transporter via diffusion (CO2t)
   CO2 [extracellular space] <=> CO2 [cytosol]
   Genes: k141_152_80 (can also be spontaneous)

13. L cysteine reversible transport via proton symport (CYSt2r)
   L-Cysteine [extracellular space] + H+ [extracellular space] => L-Cysteine [cytosol] + H+ [cytosol]
   Genes: k141_139_118

14. Cytidine transport in via sodium symport (CYTDt4)
   Cytidine [extracellular space] + Sodium [extracellular space] => Cytidine [cytosol] + Sodium [cytosol]
   Genes: k141_101_97 or k141_81_5

15. Deoxyadenosine transport in via proton symport (DADNt2)
   Deoxyadenosine [extracellular space] + H+ [extracellular space] => Deoxyadenosine [cytosol] + H+ [cytosol]
   Genes: k141_101_97 or k141_81_5

16. Deoxycytidine transport in via proton symport (DCYTt2)
   Deoxycytidine [extracellular space] + H+ [extracellular space] => Deoxycytidine [cytosol] + H+ [cytosol]
   Genes: k141_101_94 or k141_101_97 or k141_81_5

17. Deoxyguanosine transport in via proton symport (DGSNt2)
   Deoxyguanosine [extracellular space] + H+ [extracellular space] => Deoxyguanosine [cytosol] + H+ [cytosol]
   Genes: k141_81_5

18. Deoxyinosine transport in via proton symport (DINSt2)
   Deoxyinosine [extracellular space] + H+ [extracellular space] => Deoxyinosine [cytosol] + H+ [cytosol]
   Genes: k141_81_5

19. Deoxyribose transport via ABC system (DRIBabc)
   ATP [cytosol] + Deoxyribose [extracellular space] + H2O [cytosol] => ADP [cytosol] + Deoxyribose [cytosol] + H+ [cytosol] + Phosphate [cytosol]
   Genes: k141_138_83 and k141_138_84 and k141_138_85 and k141_138_86

20. Deoxyuridine transport in via proton symport (DURIt2)
   Deoxyuridine [extracellular space] + H+ [extracellular space] => Deoxyuridine [cytosol] + H+ [cytosol]
   Genes: k141_101_97 or k141_81_5

21. D lactate transport via proton symport (D_LACt2)
   H+ [extracellular space] + D-Lactate [extracellular space] => H+ [cytosol] + D-Lactate [cytosol]
   Genes: k141_32_40

22. Ethanolamine transport via diffusion  extracellular (ETHAt)
   Ethanolamine [extracellular space] <=> Ethanolamine [cytosol]
   Genes: k141_134_57

23. Iron  II  transport (FE2t)
   Fe2+ [extracellular space] => Fe2+ [cytosol]
   Genes: k141_113_47 or k141_62_12 or k141_62_148 or k141_92_81

24. Formate transport via diffusion (FORt)
   Formate [cytosol] => Formate [extracellular space]
   Genes: k141_152_106

25. Fructose transport via PEP:Pyr PTS (f6p generating) (FRUpts2)
   D-Fructose [extracellular space] + Phosphoenolpyruvate [cytosol] => D-Fructose 6-phosphate [cytosol] + Pyruvate [cytosol]
   Genes: k141_101_100 or (k141_101_100 and k141_168_121) or (k141_139_207 and k141_168_119) or (k141_92_119 and k141_92_120) or (k141_139_207 and k141_168_118 and k141_84_15) or (k141_139_207 and k141_168_119 and k141_84_14) or (k141_139_205 and k141_139_207 and k141_168_119 and k141_84_14)

26. Fumarate transport via proton symport (2 H) (FUMt2_2)
   Fumarate [extracellular space] + 2 H+ [extracellular space] => Fumarate [cytosol] + 2 H+ [cytosol]
   Genes: k141_33_8

27. D-glucose transport in via proton symport (GLCt2)
   D-Glucose [extracellular space] + H+ [extracellular space] => D-Glucose [cytosol] + H+ [cytosol]
   Genes: k141_106_197 or k141_138_16

28. L glutamine reversible transport via proton symport (GLNt2r)
   L-Glutamine [extracellular space] + H+ [extracellular space] => L-Glutamine [cytosol] + H+ [cytosol]
   Genes: k141_101_89

29. Glyceraldehyde facilitated diffusion (GLYALDt)
   D-Glyceraldehyde [extracellular space] <=> D-Glyceraldehyde [cytosol]
   Genes: k141_152_80 or k141_92_94

30. Glycolate transport via proton symport, reversible (GLYCLTt2r)
   Glycolate [extracellular space] + H+ [extracellular space] => Glycolate [cytosol] + H+ [cytosol]
   Genes: k141_32_40 or k141_43_58

31. Glycerol transport via channel (GLYCt)
   Glycerol [cytosol] <=> Glycerol [extracellular space]
   Genes: k141_152_80 or k141_92_94

32. Glycine reversible transport via proton symport (GLYt2r)
   Glycine [extracellular space] + H+ [extracellular space] => Glycine [cytosol] + H+ [cytosol]
   Genes: k141_101_89 or k141_113_29 or k141_194_35 or k141_47_62

33. Glycine transport via sodium symport (GLYt4)
   Glycine [extracellular space] + Sodium [extracellular space] => Glycine [cytosol] + Sodium [cytosol]
   Genes: k141_194_35

34. Guanine transport (GUAt)
   Guanine [extracellular space] <=> Guanine [cytosol]
   Genes: k141_187_21

35. Guanine reversible transport via proton symport (GUAt2r)
   Guanine [extracellular space] + H+ [extracellular space] => Guanine [cytosol] + H+ [cytosol]
   Genes: k141_138_49 or k141_162_6

36. H2O transport via diffusion (H2Ot)
   H2O [extracellular space] <=> H2O [cytosol]
   Genes: k141_138_16 or k141_152_80 or k141_92_94 (can also be spontaneous)

37. Hypoxanthine reversible transport via proton symport (HXANt2r)
   H+ [extracellular space] + Hypoxanthine [extracellular space] => H+ [cytosol] + Hypoxanthine [cytosol]
   Genes: k141_138_49 or k141_162_6

38. L lysine reversible transport via proton symport (LYSt2r)
   H+ [extracellular space] + L-Lysine [extracellular space] => H+ [cytosol] + L-Lysine [cytosol]
   Genes: k141_101_89

39. LYStiDF (LYSt5r)
   L-Lysine [extracellular space] <=> L-Lysine [cytosol]
   Genes: k141_101_89 or k141_187_9

40. L lactate reversible transport via proton symport (L_LACt2r)
   H+ [extracellular space] + L-Lactate [extracellular space] => H+ [cytosol] + L-Lactate [cytosol]
   Genes: k141_143_19 or k141_32_40 or k141_43_58

41. Maltotetraose transport via ABC system (MALTTTRabc), EC 3.6.3
   ATP [cytosol] + H2O [cytosol] + Maltotetraose [extracellular space] => ADP [cytosol] + H+ [cytosol] + Maltotetraose [cytosol] + Phosphate [cytosol]
   Genes: k141_84_27 and k141_84_28 and k141_84_29

42. Maltose transport in via proton symport (MALTt2)
   H+ [extracellular space] + Maltose [extracellular space] => H+ [cytosol] + Maltose [cytosol]
   Genes: k141_194_73

43. Malate transport via proton symport (2 H) (MALt2_2)
   2 H+ [extracellular space] + L-Malate [extracellular space] => 2 H+ [cytosol] + L-Malate [cytosol]
   Genes: k141_33_8

44. D mannose transport in via proton symport (MANt2)
   H+ [extracellular space] + D-Mannose [extracellular space] => H+ [cytosol] + D-Mannose [cytosol]
   Genes: k141_106_35 or k141_194_73

45. Sodium transport (uniport) (NAt)
   Sodium [extracellular space] => Sodium [cytosol]
   Genes: k141_138_16 or k141_84_60

46. Sodium proton antiporter  HNA is 11 (NAt3_1)
   H+ [extracellular space] + Sodium [cytosol] => H+ [cytosol] + Sodium [extracellular space]
   Genes: k141_187_16 or k141_194_44 or k141_81_106 or k141_84_60

47. Ammonia reversible transport (NH4t)
   Ammonium [extracellular space] <=> Ammonium [cytosol]
   Genes: k141_187_42 or k141_92_94

48. Nmntp (NMNTP)
   H+ [extracellular space] + NMN [extracellular space] => H+ [cytosol] + NMN [cytosol]
   Genes: k141_174_55

49. Phosphate reversible transport via symport (PIt2r)
   H+ [extracellular space] + Phosphate [extracellular space] => H+ [cytosol] + Phosphate [cytosol]
   Genes: k141_106_227 or k141_32_59

50. Pantothenate reversible transport via proton symport (PNTOt2)
   H+ [extracellular space] + (R)-Pantothenate [extracellular space] => H+ [cytosol] + (R)-Pantothenate [cytosol]
   Genes: k141_84_62

51. L proline reversible transport via proton symport (PROt2r)
   H+ [extracellular space] + L-Proline [extracellular space] => H+ [cytosol] + L-Proline [cytosol]
   Genes: k141_157_60 or k141_168_234 or k141_187_93 or k141_31_1 or k141_84_101

52. Na+/Proline-L symporter (PROt4)
   Sodium [extracellular space] + L-Proline [extracellular space] => Sodium [cytosol] + L-Proline [cytosol]
   Genes: k141_157_60

53. Pyruvate transport in via proton symport (PYRt2)
   H+ [extracellular space] + Pyruvate [extracellular space] => H+ [cytosol] + Pyruvate [cytosol]
   Genes: k141_106_227

54. Succinate transport via proton symport (SUCCt2r)
   H+ [extracellular space] + Succinate [extracellular space] => H+ [cytosol] + Succinate [cytosol]
   Genes: k141_174_36 or k141_33_8 or k141_84_129

55. Thymidine transport in via sodium symport (THMDt4)
   Sodium [extracellular space] + Thymidine [extracellular space] => Sodium [cytosol] + Thymidine [cytosol]
   Genes: k141_101_97 or k141_81_5

56. Thymine reversible transport via facilated diffusion (THYMt)
   Thymine [extracellular space] <=> Thymine [cytosol]
   Genes: k141_187_21

57. Uracil transport via facilated diffusion (URAt)
   Uracil [extracellular space] <=> Uracil [cytosol]
   Genes: k141_134_11 or k141_187_21

58. Urea transport via facilitate diffusion (UREAt)
   Urea [extracellular space] <=> Urea [cytosol]
   Genes: k141_138_16 or k141_152_80 or k141_92_94

59. Uridine transport in via proton symport (URIt2)
   H+ [extracellular space] + Uridine [extracellular space] => H+ [cytosol] + Uridine [cytosol]
   Genes: k141_101_94 or k141_101_97 or k141_81_5

60. D xylose reversible transport (XYLt)
   D-Xylose [extracellular space] <=> D-Xylose [cytosol]
   Genes: k141_40_2 or (k141_139_205 and k141_139_207 and k141_168_126)

61. Ornithine transport via diffusion (ORNt)
   Ornithine [extracellular space] <=> Ornithine [cytosol]
   Genes: k141_187_9

62. Putrescine/ornithine antiporter (PTRCORNt7)
   Ornithine [cytosol] + Putrescine [extracellular space] <=> Ornithine [extracellular space] + Putrescine [cytosol]
   Genes: k141_84_132

63. Orntithine reversible transport in via proton symport (ORNt2r)
   H+ [extracellular space] + Ornithine [extracellular space] => H+ [cytosol] + Ornithine [cytosol]
   Genes: k141_101_89

Genes: k141_106_335, k141_134_83, k141_156_49, k141_194_38, k141_174_36, k141_213_121, k141_31_1, k141_101_89, k141_194_35, k141_47_62, k141_187_9, k141_17_7, k141_139_189, k141_187_175, k141_191_4, k141_152_80, k141_139_118, k141_101_97, k141_81_5, k141_101_94, k141_138_83, k141_138_84, k141_138_85, k141_138_86, k141_32_40, k141_134_57, k141_113_47, k141_62_12, k141_62_148, k141_92_81, k141_152_106, k141_101_100, k141_168_121, k141_139_207, k141_168_119, k141_92_119, k141_92_120, k141_168_118, k141_84_15, k141_84_14, k141_139_205, k141_33_8, k141_106_197, k141_138_16, k141_92_94, k141_43_58, k141_113_29, k141_187_21, k141_138_49, k141_162_6, k141_143_19, k141_84_27, k141_84_28, k141_84_29, k141_194_73, k141_106_35, k141_84_60, k141_187_16, k141_194_44, k141_81_106, k141_187_42, k141_174_55, k141_106_227, k141_32_59, k141_84_62, k141_157_60, k141_168_234, k141_187_93, k141_84_101, k141_84_132, k141_84_129, k141_134_11, k141_40_2, k141_168_126